One subsystem of AGORA2 Bacillus cereus BAG4O 1, a genome-scale metabolic model of Bacillus cereus BAG4O 1, version 2.01: 4 reactions and 8 genes.

1. Diphosphomevalonate Decarboxylase, Cytosol
   (R)-5-Diphosphomevalonate + ATP => ADP + Carbon dioxide + Isopentenyl diphosphate + hydrogenphosphate  (cytosol)
   Genes: WP_000252605.1

2. Isopentenyl-Diphosphate D-Isomerase, EC 5.3.3.2
   Isopentenyl diphosphate <=> Dimethylallyl diphosphate  (cytosol)
   Genes: IE7_RS06930

3. (2E,6E)-farnesyl-diphosphate diphosphate-lyase(alpha-farnesene-forming)
   Farnesyl diphosphate <=> alpha-Farnesene + Diphosphate  (cytosol)
   Genes: IE7_RS14040 or WP_001269380.1 or IE7_RS07015 or WP_001269428.1

4. Mevalonate Kinase (ATP) Cytosol
   ATP + (R)-mevalonate => (R)-5-phosphonatomevalonate(3-) + ADP + proton  (cytosol)
   Genes: WP_001246644.1 or IE7_RS03250

Genes: WP_000252605.1, IE7_RS14040, WP_001269380.1, IE7_RS07015, WP_001269428.1, IE7_RS06930, WP_001246644.1, IE7_RS03250

Subsystem: Squalene and cholesterol synthesis